Butanoate metabolism in Staphylococcus aureus (strain JH9)
Subsystem of Path2Models BMID000000141412, a genome-scale metabolic model of Staphylococcus aureus (strain JH9). It holds 14 reactions and 21 genes.
The model assigns no subsystems; reactions are grouped by the KEGG pathway of their KEGG reaction, so a group may be only a fragment of its pathway. Arrows are two-way because the pipeline did not curate directions.

reaction | equation | compartment | EC | gene rule | PMID
acetyl-CoA:acetoacetyl-CoA C-acetyltransferase (thioester-hydrolysing, carboxymethyl-forming) | H(+) + CoA + (3S)-3-hydroxy-3-methylglutaryl-CoA(5-) <-> acetoacetyl-CoA(4-) + H2O + acetyl-CoA(4-) | intracellular | 2.3.3.10, 4.1.3.5 | SaurJH9_2569 | -
(S)-3-Hydroxybutanoyl-CoA:NAD+ oxidoreductase | H(+) + NADH(2-) + acetoacetyl-CoA(4-) <-> (S)-3-hydroxybutanoyl-CoA(4-) + NAD(+) | intracellular | 1.1.1.157, 1.1.1.211, 1.1.1.35 | SaurJH9_0216 | -
(S)-3-Hydroxybutanoyl-CoA:NADP+ oxidoreductase | H(+) + acetoacetyl-CoA(4-) + NADPH <-> (S)-3-hydroxybutanoyl-CoA(4-) + NADP(+) | intracellular | 1.1.1.157, 1.1.1.35 | SaurJH9_0216 | -
butanal:NAD+ oxidoreductase (CoA-acylating) | H(+) + NADH(2-) + butanoyl-CoA <-> butanal + CoA + NAD(+) | intracellular | 1.2.1.10, 1.2.1.57 | SaurJH9_0134 | -
(R,R)-Butane-2,3-diol:NAD+ oxidoreductase | H(+) + NADH(2-) + (R)-acetoin <-> (R,R)-butane-2,3-diol + NAD(+) | intracellular | 1.1.1.4 | SaurJH9_0113 | -
(R)-Acetoin:NAD+ oxidoreductase | H(+) + NADH(2-) + butane-2,3-dione <-> (R)-acetoin + NAD(+) | intracellular | 1.1.1.303, 1.1.1.4, 1.1.1.5 | SaurJH9_0113 | -
2-Acetolactate carboxy-lyase | H(+) + 2-acetyllactate <-> CO(2) + (R)-acetoin | intracellular | 4.1.1.5 | SaurJH9_2236 or SaurJH9_2623 | -
pyruvate:pyruvate acetaldehydetransferase (decarboxylating) | H(+) + 2 pyruvate <-> CO(2) + 2-acetyllactate | intracellular | 2.2.1.6, 4.1.3.18 | SaurJH9_2091 or SaurJH9_2092 or SaurJH9_2237 | -
pyruvate:ferredoxin 2-oxidoreductase (CoA-acetylating) | H(+) + CO(2) + reduced ferredoxin + acetyl-CoA(4-) <-> CoA + oxidized ferredoxin + pyruvate | intracellular | 1.2.7.-, 1.2.7.1 | SaurJH9_0210 or SaurJH9_1153 or SaurJH9_1154 or SaurJH9_1155 or SaurJH9_1156 or SaurJH9_1577 | -
Acetyl-CoA:formate C-acetyltransferase | CoA + pyruvate <-> acetyl-CoA(4-) + formate | intracellular | 1.97.1.4, 2.3.1.54 | SaurJH9_0210 or SaurJH9_1153 or SaurJH9_1154 or SaurJH9_1155 or SaurJH9_1156 or SaurJH9_1577 | -
Acetyl-CoA:acetyl-CoA C-acetyltransferase | CoA + acetoacetyl-CoA(4-) <-> 2 acetyl-CoA(4-) | intracellular | 2.3.1.16, 2.3.1.9 | SaurJH9_0402 or SaurJH9_0599 | -
4-aminobutyrate transaminase (pyruvate dependent) | 4-oxobutanoate + L-alanine zwitterion <-> 4-aminobutanoate + pyruvate | intracellular | 2.6.1.-, 2.6.1.96 | SaurJH9_2626 | -
4-aminobutanoate:2-oxoglutarate aminotransferase | 4-oxobutanoate + L-glutamate <-> 4-aminobutanoate + 2-oxoglutarate | intracellular | 2.6.1.19 | SaurJH9_2626 | -
Succinate:ubiquinone oxidoreductase | succinate(2-) + Ubiquinone <-> Ubiquinol + fumarate(2-) | intracellular | 1.3.5.1 | SaurJH9_1206 or SaurJH9_1207 or SaurJH9_1208 | -